One subsystem of Path2Models BMID000000142290, a genome-scale metabolic model of Deinococcus gobiensis (strain DSM 21396 / JCM 16679 / CGMCC 1.7299 / I-0): 2 reactions and 2 genes.
The model assigns no subsystems; reactions are grouped by the KEGG pathway of their KEGG reaction, so a group may be only a fragment of its pathway. Arrows are two-way because the pipeline did not curate directions.

1. dTDP-6-deoxy-L-talose:NADP+ 4-oxidoreductase, EC 1.1.1.133, 1.1.1.134
   H(+) + dTDP-4-dehydro-6-deoxy-L-mannose(2-) + NADPH ⇌ NADP(+) + dTDP-6-deoxy-beta-L-mannose  (intracellular)
   Genes: DGo_CA0791

2. dTTP:alpha-D-glucose-1-phosphate thymidylyltransferase, EC 2.7.7.24, 2.7.7.33
   H(+) + diphosphate(3-) + dTDP-alpha-D-glucose ⇌ H(+) + dTTP(3-) + alpha-D-glucose 1-phosphate(2-)  (intracellular)
   Genes: DGo_PA0259

Subsystem: Polyketide sugar unit biosynthesis